GCA_014931415.1 (dienerlab/2026_strain_course): L-valine degradation II
Organism: an organism or community that the file does not name
3 reactions and 2 genes.

1. L-Leucine:2-oxoglutarate aminotransferase (rxn00806_c0), EC 2.6.1.42
   2-Oxoglutarate + L-Leucine <-> L-Glutamate + 4MOP  (cytosol)
   Genes: CP063121_1_1426 or CP063121_1_1680

2. L-Valine:2-oxoglutarate aminotransferase (rxn00903_c0), EC 2.6.1.42
   2-Oxoglutarate + L-Valine <-> L-Glutamate + 3-Methyl-2-oxobutanoate  (cytosol)
   Genes: CP063121_1_1426 or CP063121_1_1680

3. L-Isoleucine:2-oxoglutarate aminotransferase (rxn01575_c0), EC 2.6.1.42
   2-Oxoglutarate + L-Isoleucine <-> L-Glutamate + 3MOP  (cytosol)
   Genes: CP063121_1_1426 or CP063121_1_1680